One subsystem of KBase model GCF_000500935.1, a genome-scale metabolic model of Spiroplasma apis B31: 4 reactions and 5 genes.
The model file names no subsystems; reactions are grouped by the subsystem or pathway that their identifiers have in BiGG, VMH, KEGG or MetaCyc, so a group may be only a fragment of its pathway.

1. (R)-Lactate:ferricytochrome-c 2-oxidoreductase, EC 1.1.2.4
   2 Cytochrome c3+ + D-Lactate <-> Pyruvate + 2 H+ + 2 Cytochrome c2+  (cytosol)
   Genes: SAPIS_RS04615
   KEGG R00197

2. (R)-Lactate:NAD+ oxidoreductase, EC 1.1.1.28
   NAD + D-Lactate <-> NADH + Pyruvate + H+  (cytosol)
   Genes: SAPIS_RS04615
   KEGG R00704

3. (S)-Lactate:ferricytochrome-c 2-oxidoreductase, EC 1.1.2.3
   2 Cytochrome c3+ + L-Lactate <-> Pyruvate + 2 H+ + 2 Cytochrome c2+  (cytosol)
   Genes: SAPIS_RS00360
   KEGG R00196

4. Acetyl-CoA:formate C-acetyltransferase, EC 2.3.1.54
   Acetyl-CoA + Formate <-> CoA + Pyruvate  (cytosol)
   Genes: (SAPIS_RS00465 and SAPIS_RS00470) or SAPIS_RS00475
   KEGG R00212

Subsystem: Pyruvate metabolism